Model Exported from COBRA Toolbox (emilpaulitz/PCM): Biosynthesis of various nucleotide sugars
Organism: Arabidopsis thaliana
3 reactions and 4 genes.

- Guanosine triphosphate + H+, proton + D-Mannose 1-phosphate → Diphosphate, Pyrophosphate + GDP-mannose in the chloroplast. GTP:alpha-D-mannose-1-phosphate guanylyltransferase (EC 2.7.7.13), no gene assigned. Imported from aragem model, gpr from Uniprot
- GDP-mannose → H2O, water + GDP-4-dehydro-6-deoxy-D-mannose in the chloroplast. GDP-alpha-D-mannose 4,6-hydro-lyase (GDP-4-dehydro-alpha-D-rhamnose-forming); (EC 4.2.1.47), encoded by Potri.005G116200 or Potri.007G013900 or GMD1. Evidence and GPR from Uniprot or BRENDA
- NADPH + H+, proton + GDP-4-dehydro-6-deoxy-D-mannose → NADP+ + GDP-L-fucose in the chloroplast. GDP-L-fucose:NADP+ 4-oxidoreductase (3,5-epimerizing) (EC 1.1.1.271), encoded by A0A7G2DUG9. Imported from aragem model, gpr from Uniprot